AGORA2 Salmonella enterica subsp enterica serovar Agona str 04 O 05: Sphingolipid metabolism
Organism: Salmonella enterica subsp enterica serovar Agona str 04 O 05
10 reactions and 7 genes.

1. N-Acetyl-D-galactosaminyl-(N-acetylneuraminyl)-D-galactosyl-D-glucosylceramide Hydrolase (AGAGGCERH)
   N-Acetyl-D-galactosaminyl-1,4-beta-N-acetylneuraminyl-2,3-alpha-D- galactosyl-1,4-beta-D-glucosylceramide + H2O ⇌ N-acetylneuraminate + GA2  (cytosol)
   Genes: WP_000871527.1 or SA04_RS21440

2. (N-Acetylneuraminyl)-D-galactosyl-D-glucosylceramide hydrolase (DGALGCH)
   beta-D-Galactosyl-1,4-beta-D-glucosylceramide + N-acetylneuraminate ⇌ alpha-N-acetylneuraminosyl-(2->3)-beta-D-galactosyl-(1->4)-beta-D-glucosylceramide(1-) + H2O  (cytosol)
   Genes: WP_000871527.1 or SA04_RS21440

3. Phosphatidate Phosphatase (HMR_0767), EC 3.1.3.4
   ceramide 1-phosphate(2-) + H2O → N-acylsphingosine + phosphate  (cytosol)
   Genes: WP_000830109.1

4. Sphingomyelin Synthase (Homo Sapiens) (SMS)
   N-acylsphingosine + Phosphatidylcholine → diglyceride + sphingomyelin betaine  (cytosol)
   Genes: WP_000458893.1

5. Sphingomyelin Phosphodiesterase (HMR_0795), EC 3.1.4.12
   H2O + sphingomyelin betaine → choline phosphate(1-) + N-acylsphingosine + H+  (cytosol)
   Genes: WP_000589380.1 or SA04_RS21850

6. S-Adenosyl-L-Methionine:Phosphodimethylethanolamine N-Methyltransferase (r0789), EC 2.1.1.103
   Phosphodimethylethanolamine + S-Adenosyl-L-methionine ⇌ S-Adenosyl-L-homocysteine + choline phosphate(1-)  (cytosol)
   Genes: WP_000138962.1

7. S-Adenosyl-L-Methionine:Methylethanolamine Phosphate N-Methyltransferase (r0788), EC 2.1.1.103
   N-methylethanolaminium phosphate(1-) + S-Adenosyl-L-methionine ⇌ Phosphodimethylethanolamine + S-Adenosyl-L-homocysteine + 2 H+  (cytosol)
   Genes: WP_000138962.1

8. Phosphatidate Phosphatase (HMR_0775), EC 3.1.3.4
   H2O + sphingosine 1-phosphate(1-) → phosphate + sphingosine(1+)  (cytosol)
   Genes: WP_000830109.1

9. Sialidase, Cytosol (Neu2) (NEU21)
   N-acetylneuraminosyl-D-galactosyl-N-acetyl-D-galactosaminyl-(N-acetylneuraminosyl)-D-galactosyl-D-glucosylceramide dianion + H2O → N-acetylneuraminate + ganglioside GM1  (cytosol)
   Genes: WP_000871527.1 or SA04_RS21440

10. 3-Sn-Phosphatidate Phosphohydrolase Sphingolipid Metabolism (r0787), EC 3.1.3.4
   H2O + (2S,3R)-2-azaniumyl-3-hydroxyoctadecyl phosphate → phosphate + sphinganine(1+)  (cytosol)
   Genes: WP_000830109.1